Fatty acid oxidation in Homo sapiens (part 3 of 3)
Subsystem of blankName (saracardoso/Metabolic_Models), a genome-scale metabolic model of Homo sapiens. It holds 455 reactions and 65 genes.

reaction | equation | compartment | EC | gene rule | PMID
RE3121R | H+ + NADPH + 3-oxo-docosa-7,10,13,16,19-all-cis-pentaenoyl-CoA ⇌ NADP+ + 3(S)-hydroxy-docosa-7,10,13,16,19-all-cis-pentaenoyl-CoA | endoplasmic reticulum | 6.2.1.24 | ELOVL1 | 10970790
RE3122R | 3(S)-hydroxy-docosa-7,10,13,16,19-all-cis-pentaenoyl-CoA ⇌ H2O + 2-trans-7,10,13,16,19-all-cis-docosahexaenoyl-CoA | endoplasmic reticulum | 1.2.1.48 | ELOVL1 | 10970790
RE3119R | H+ + NADPH + 2-trans-7,10,13,16,19-all-cis-docosahexaenoyl-CoA ⇌ (7Z,10Z,13Z,16Z,19Z)-docosapentaenoyl-CoA + NADP+ | endoplasmic reticulum | 1.14.11.18 | ELOVL1 | 10970790
RE3147C | (4Z,7Z,10Z,13Z,16Z,19Z)-docosahexaenoyl-CoA + 3 H+ + NADPH ⇌ (7Z,10Z,13Z,16Z)-docosatetraenoyl-CoA + NADP+ | cytosol | - | - | 10970790
RE3148C | (7Z,10Z,13Z,16Z)-docosatetraenoyl-CoA + malonyl-CoA → 3-oxo-tetracosa-9,12,15,18,21-all-cis-pentaenoyl-CoA + CO2 + CoA + H+ | cytosol | - | ELOVL5 or ELOVL4 or ELOVL6 or ELOVL2 | 10970790
RE3147R | (4Z,7Z,10Z,13Z,16Z,19Z)-docosahexaenoyl-CoA + 3 H+ + NADPH ⇌ (7Z,10Z,13Z,16Z)-docosatetraenoyl-CoA + NADP+ | endoplasmic reticulum | - | ELOVL1 | 10970790
RE3161R | H+ + linoleoyl-CoA + malonyl-CoA → CO2 + CoA + 3-oxoeicosa-cis,cis-11,14-dienoyl-CoA | endoplasmic reticulum | - | ELOVL5 or ELOVL1 or ELOVL6 or ELOVL2 | 10970790
RE3162R | H+ + NADPH + 3-oxoeicosa-cis,cis-11,14-dienoyl-CoA ⇌ NADP+ + (3S)-hydroxy-eicosa-cis,cis-11,14-dienoyl-CoA | endoplasmic reticulum | - | ELOVL1 | 10970790
RE3163R | (3S)-hydroxy-eicosa-cis,cis-11,14-dienoyl-CoA ⇌ H2O + trans,cis,cis-2,11,14-eicosatrienoyl-CoA | endoplasmic reticulum | - | ELOVL1 | 10970790
RE3164R | H+ + NADPH + trans,cis,cis-2,11,14-eicosatrienoyl-CoA ⇌ (11Z,14Z)-eicosadienoyl-CoA + NADP+ | endoplasmic reticulum | - | ELOVL1 | 10970790
RE3165R | dihomo-gamma-linolenoyl-CoA + H+ + malonyl-CoA → CO2 + CoA + 3-oxo-docosa-cis,cis,cis-10,13,16-trienoyl-CoA | endoplasmic reticulum | - | ELOVL5 or ELOVL1 or ELOVL6 or ELOVL2 | 10970790
RE3166R | H+ + NADPH + 3-oxo-docosa-cis,cis,cis-10,13,16-trienoyl-CoA ⇌ NADP+ + 3(S)-hydroxy-10,13,16-all-cis-docosatrienoyl-CoA | endoplasmic reticulum | 6.2.1.3 | ELOVL1 | 10970790
RE3167R | 3(S)-hydroxy-10,13,16-all-cis-docosatrienoyl-CoA ⇌ H2O + trans,cis,cis,cis-2,10,13,16-docosatetraenoyl-CoA | endoplasmic reticulum | 1.3.1.70 | ELOVL1 | 10970790
RE3168R | H+ + NADPH + trans,cis,cis,cis-2,10,13,16-docosatetraenoyl-CoA ⇌ 10,13,16-docosatrienoyl-CoA + NADP+ | endoplasmic reticulum | 2.3.1.16 | ELOVL1 | 10970790
Transport of 2-Methylcrotonoyl Coenzyme A into Cytosol | tiglyl-CoA [mitochondria] ⇌ tiglyl-CoA [cytosol] | several | - | DBI | 20511713, 11859412, 16908521, 8001684
Transport of (R)-3-Hydroxybutanoyl Coenzyme A into Cytosol | (R)-3-hydroxybutanoyl-CoA [mitochondria] ⇌ (R)-3-hydroxybutanoyl-CoA [cytosol] | several | - | DBI | 20511713, 11859412, 16908521, 8001684
Transport of Decenoyl Carnitine into Extra Cellular Space | Decenoyl Carnitine [cytosol] → Decenoyl Carnitine [extracellular] | several | - | - | 19720082 Closed in the default model.
Transport of Butyryl Carnitine into the Extra Cellular Space | O-butanoylcarnitine [cytosol] → O-butanoylcarnitine [extracellular] | several | 1.1.1.62 | - | 19720082 Closed in the default model.
Transport of Octenoyl Carnitine into the Extra Cellular Space | Octenoyl Carnitine [cytosol] → Octenoyl Carnitine [extracellular] | several | - | - | 12828998 Closed in the default model.
Transport of Octanoyl Carnitine into the Extra Cellular Space | L-octanoylcarnitine [cytosol] → L-octanoylcarnitine [extracellular] | several | - | - | 19720082 Closed in the default model.
Transport of Decanoate (N-C10:0) into the E.R. by Diffusion | decanoic acid [cytosol] ⇌ decanoic acid [endoplasmic reticulum] | several | - | - | 20086080, 16829065, 19801636, 10446294
Fatty Acid Omega Oxidation (Mc10->W-Ohmc10), Endoplasmatic Reticulum | H+ + NADPH + O2 + decanoic acid → H2O + NADP+ + W-Hydroxydecanoicacid | endoplasmic reticulum | - | CYP4F2 and CYP4F3 | -
Transport of W-Hydroxydecanoic Acid by Diffusion | W-Hydroxydecanoicacid [endoplasmic reticulum] ⇌ W-Hydroxydecanoicacid [cytosol] | several | - | - | 10331655, 11478366
Fatty Acid Omega Oxidation (W-Ohmc10->Dc10) | H2O + 2 NAD+ + W-Hydroxydecanoicacid → 3 H+ + 2 NADH + Sebacicacid | cytosol | - | ALDH3A2 and ADH5 | -
Activation of Sebacic Acidd | ATP + CoA + Sebacicacid → AMP + PPi + Sebacoyl Coenzyme A | cytosol | - | - | 16103133 Closed in the default model.
Transport of Dodecenoyl Carnitine into Extra Cellular Space | Dodecenoyl Carnitine [cytosol] → Dodecenoyl Carnitine [extracellular] | several | - | - | 20026021 Closed in the default model.
Transport of Decadienoyl Carnitine into the Extra Cellular Space | Decadienoyl Carnitine [cytosol] → Decadienoyl Carnitine [extracellular] | several | - | - | 21215187 Closed in the default model.
Absorption Or Uptake of 13-Docosenoic Acid into Cells | ATP [cytosol] + cis-erucic acid [extracellular] + CoA [cytosol] → AMP [cytosol] + PPi [cytosol] + 13-Docosenoyl Coenzyme A [cytosol] | several | - | SLC27A5 or SLC27A6 or SLC27A1 or SLC27A2 or SLC27A3 or SLC27A4 | 16868315, 17901542, 16357361, 17495600 Closed in the default model.
Transport of Docosanoic Acid by Diffusion | behenic acid [cytosol] ⇌ behenic acid [endoplasmic reticulum] | several | - | - | 10331655, 11478365
Fatty Acid Omega Oxidation by Hydroxylases (C22->C22Dc), Endoplasmatic Reticulum | behenic acid + 2 H+ + 3 NADPH + 3 O2 → 4 H2O + 3 NADP+ + Docosanedioicacid | endoplasmic reticulum | - | CYP4F2 and CYP4F3 | 15716582, 19783438 Closed in the default model.
Transport of Docosanedioic Acid by Diffusion | Docosanedioicacid [endoplasmic reticulum] → Docosanedioicacid [cytosol] | several | - | - | 10331655, 11478366 Closed in the default model.
Excretion of Docosanedioic Acid | Docosanedioicacid [cytosol] ⇌ Docosanedioicacid [extracellular] | several | - | - | 15716582
Fatty Acid Omega Oxidation (C22->W-Ohc22), Endoplasmatic Reticulum | behenic acid + NADPH + O2 → H2O + NADP+ + W-Hydroxydocosanoicacid | endoplasmic reticulum | - | CYP4F2 and CYP4F3 | 15716582, 19783438
Transport of W-Hydroxydocosanoic Acid by Diffusion | W-Hydroxydocosanoicacid [endoplasmic reticulum] ⇌ W-Hydroxydocosanoicacid [cytosol] | several | - | - | 10331655, 11478366
Fatty Acid Omega Oxidation (W-Ohc22->C22Dc) | H2O + 2 NAD+ + W-Hydroxydocosanoicacid → 2 H+ + 2 NADH + Docosanedioicacid | cytosol | - | ALDH3A2 and ADH5 | 15716582
Fatty Acid Beta Oxidation (C10:1->C8:0), Peroxisomal | (2E)-decenoyl-CoA + CoA + H2O + NAD+ → acetyl-CoA + H+ + NADH + octanoyl-CoA | peroxisome | - | ACAA1 and EHHADH and HSD17B4 | 20558530 Closed in the default model.
Fatty Acid Beta Xoidation (C12:1->C10), Peroxisomal | (2E)-dodecenoyl-CoA + CoA + H2O + NAD+ → acetyl-CoA + decanoyl-CoA + H+ + NADH | peroxisome | - | ACAA1 and EHHADH and HSD17B4 | 10709653, 11296696, 11330072, 16766224
Fatty Acid Alpha Oxidation (2-Hydroxyphytanoyl Coenzyme A) (NADP), Peroxisomal | 2-hydroxyphytanoyl-CoA + H2O + NADP+ → formyl-CoA + 2 H+ + NADPH + pristanic acid | peroxisome | - | ALDH3A2 and HACL1 | 11356164, 8144536
Fatty Acid Alpha Oxidation (2-Hydroxyphytanoyl Coenzyme A) (NAD), Peroxisomal | 2-hydroxyphytanoyl-CoA + H2O + NAD+ → formyl-CoA + 2 H+ + NADH + pristanic acid | peroxisome | - | ALDH3A2 and HACL1 | 11591435
Fatty Acid Omega Oxidation (C16->W-Ohc16), Endoplasmatic Reticulum | H+ + NADPH + O2 + palmitate → H2O + NADP+ + 16-hydroxyhexadecanoic acid | endoplasmic reticulum | - | CYP4F2 and CYP4F3 | 4703570, 9827430, 15060085 Closed in the default model.
Transport of W-Hydroxypalmitic Acid by Diffusion | 16-hydroxyhexadecanoic acid [endoplasmic reticulum] → 16-hydroxyhexadecanoic acid [cytosol] | several | - | - | 10331655, 11478366 Closed in the default model.
Fatty Acid Omega Oxidation (W-Ohc16->C16Dc) | 16-hydroxyhexadecanoic acid + H2O + 2 NAD+ → 3 H+ + 2 NADH + Hexadecanediocacid | cytosol | - | ALDH3A2 and ADH5 | 15060085, 4062873
Transport of Hexadecanedioc Acid by Diffusion | Hexadecanediocacid [cytosol] ⇌ Hexadecanediocacid [endoplasmic reticulum] | several | - | - | 10331655, 11478366
Fatty Acid Activation (C16Dc), Endoplasmatic Reticulum | ATP + CoA + Hexadecanediocacid → AMP + PPi + Hexadecanedioyl Coenzyme A | endoplasmic reticulum | - | ACSL5 | 15060085, 4062873
Transport of Hexadecanedioyl Coa | Hexadecanedioyl Coenzyme A [endoplasmic reticulum] ⇌ Hexadecanedioyl Coenzyme A [cytosol] | several | - | DBI | 20511713, 11859412, 16908521, 8001684
Transport of Hexadecanedioyl Coa | Hexadecanedioyl Coenzyme A [endoplasmic reticulum] → Hexadecanedioyl Coenzyme A [peroxisome] | several | - | DBI | 20511713, 11859412, 16908521, 8001684
Fatty Acid Beta Oxidation (C16Dc->C14Dc), Peroxisomal | CoA + H2O + NAD+ + O2 + Hexadecanedioyl Coenzyme A → acetyl-CoA + H+ + H2O2 + NADH + Tetradecanedioyl Coenzyme A | peroxisome | - | ACAA1 and EHHADH and HSD17B4 and ACOX1 | 15060085, 9827430
Fatty Acid Beta Oxidation (C14Dc->C12Dc), Peroxisomal | CoA + H2O + NAD+ + O2 + Tetradecanedioyl Coenzyme A → acetyl-CoA + H+ + H2O2 + NADH + Dodecanedioyl Coenzyme A | peroxisome | - | ACAA1 and EHHADH and HSD17B4 and ACOX1 | 15060085, 9827430, 12651823
Thioesterification of Dodecanedioyl Coenzyme A for Release into Cytosol | H2O + Dodecanedioyl Coenzyme A → CoA + H+ + Dodecanedioic Acid | peroxisome | - | ACOT8 | 15007068, 18538142, 16141203
Transport of Dodecanedioic Acid by Diffusion | Dodecanedioic Acid [peroxisome] ⇌ Dodecanedioic Acid [cytosol] | several | - | - | 20086080, 16829065, 19801636, 10446294
Activation of Dodecanedioic Acid | ATP + CoA + Dodecanedioic Acid → AMP + PPi + Dodecanedioyl Coenzyme A | cytosol | - | - | 16103133 Closed in the default model.
Fatty Acid Beta Oxidation (C12Dc->C10Dc), Peroxisomal | CoA + H2O + NAD+ + O2 + Dodecanedioyl Coenzyme A → acetyl-CoA + H+ + H2O2 + NADH + Sebacoyl Coenzyme A | peroxisome | - | ACAA1 and EHHADH and HSD17B4 and ACOX1 | 15060085, 9827430, 20543534
Fatty Acid Beta Oxidation (C10Dc->C8Dc) | CoA + H2O + NAD+ + O2 + Sebacoyl Coenzyme A → acetyl-CoA + H+ + H2O2 + NADH + Suberyl Coenzyme A | peroxisome | - | ACAA1 and EHHADH and HSD17B4 and ACOX1 | 15060085, 9827430
Fatty Acid Beta Oxidation (C8Dc->C6Dc), Peroxisomal | CoA + H2O + NAD+ + O2 + Suberyl Coenzyme A → acetyl-CoA + H+ + H2O2 + NADH + Adipoyl Coenzyme A | peroxisome | - | ACAA1 and EHHADH and HSD17B4 and ACOX1 | 15060085, 9827430
Production of Adipoyl Carnitine | L-carnitine + Adipoyl Coenzyme A → CoA + Adipoyl Carnitine | peroxisome | - | CROT | 15060085, 18264800, 20560540 Closed in the default model.
Transport of Adipoyl Carnitine into Cytosol | Adipoyl Carnitine [peroxisome] → Adipoyl Carnitine [cytosol] | several | - | SLC25A20 | 18264800 Closed in the default model.
Thioesterification of Adipoyl Coenzyme A for Release into Cytosol | H2O + Adipoyl Coenzyme A → CoA + H+ + Adipic Acid | peroxisome | - | ACOT8 | 15007068, 18538142, 16141203
Transport into Cytosol (Diffusion) | Adipic Acid [peroxisome] ⇌ Adipic Acid [cytosol] | several | - | - | 20086080, 16829065, 19801636, 10446294
Activation of Adipic Acid for Formation of Adipoyl Carnitine | ATP + CoA + Adipic Acid → AMP + PPi + Adipoyl Coenzyme A | cytosol | - | - | 16103133 Closed in the default model.
Fatty Acid Beta Oxidation (C6Dc->C4Dc), Peroxisomal | CoA + H2O + NAD+ + O2 + Adipoyl Coenzyme A → acetyl-CoA + H+ + H2O2 + NADH + succinyl-CoA | peroxisome | - | ACAA1 and EHHADH and HSD17B4 and ACOX1 | 15060085, 9827430 Closed in the default model.
Production of Succinyl Carnitine | L-carnitine + succinyl-CoA → CoA + Succinyl Carnitine | peroxisome | - | CROT | 15060085, 18264800, 20560540 Closed in the default model.
Transport of Succinyl Carnitine into Cytosol | Succinyl Carnitine [peroxisome] → Succinyl Carnitine [cytosol] | several | - | SLC25A20 | 18264800 Closed in the default model.
Thioesterification of Succinyl Coenzyme A for Release into Cytosol | H2O + succinyl-CoA → CoA + H+ + succinate | peroxisome | - | ACOT8 or ACOT4 | 15007068, 18538142, 16141203 Closed in the default model.
Formation of 3-Hydroxy-Adipoyl Coa | H2O + O2 + Adipoyl Coenzyme A → H2O2 + 3-Hydroxy-Adipoyl Coenzyme A | peroxisome | 1.3.3.6, 4.2.1.17 | (EHHADH and ACOX1) or (ECH1 and ACOX1) | 2739576 Closed in the default model.
Formation of 3-Hydroxy-Adipate | H2O + 3-Hydroxy-Adipoyl Coenzyme A → CoA + H+ + 3-Hydroxy-Adipate | peroxisome | - | - | 2739576 Closed in the default model.
Thioesterification of Suberyl Coenzyme A for Release into Cytosol | H2O + Suberyl Coenzyme A → CoA + H+ + Suberic Acid | peroxisome | - | ACOT8 | 15007068, 18538142, 16141203
Transport of Suberic Acid into Cytosol (Diffusion) | Suberic Acid [peroxisome] ⇌ Suberic Acid [cytosol] | several | - | - | 20086080, 16829065, 19801636, 10446294
Activation of Suberic Acid for Formation of Suberyl Carnitine | ATP + CoA + Suberic Acid → AMP + PPi + Suberyl Coenzyme A | cytosol | - | - | 16103133 Closed in the default model.
Production of Suberyl Carnitine | L-carnitine + Suberyl Coenzyme A → CoA + Suberyl Carnitine | peroxisome | - | CROT | 15060085, 18264800, 20560540 Closed in the default model.
Transport of Suberyl Carnitine into Cytosol | Suberyl Carnitine [peroxisome] → Suberyl Carnitine [cytosol] | several | - | SLC25A20 | 18264800 Closed in the default model.
Formation of 3-Hydoxy-Suberyl Coa | H2O + O2 + Suberyl Coenzyme A → H2O2 + 3-Hydoxy-Suberyl Coenzyme A | peroxisome | 1.3.3.6, 4.2.1.17 | (EHHADH and ACOX1) or (ECH1 and ACOX1) | - Closed in the default model.
Formation of 3-Hydoxy-Suberic Acid | H2O + 3-Hydoxy-Suberyl Coenzyme A → CoA + H+ + 3-Hydoxy-Suberic Acid | peroxisome | - | - | - Closed in the default model.
Production of Sebacoyl Carnitine | L-carnitine + Sebacoyl Coenzyme A → CoA + Sebacoyl Carnitine | peroxisome | - | CROT | 15060085, 18264800, 20560540 Closed in the default model.
Transport of Sebacoyl Carnitine into Cytosol | Sebacoyl Carnitine [peroxisome] → Sebacoyl Carnitine [cytosol] | several | - | SLC25A20 | 18264800 Closed in the default model.
Thioesterification of Sebacoylcoa for Release into Cytosol | H2O + Sebacoyl Coenzyme A → CoA + H+ + Sebacicacid | peroxisome | - | ACOT8 | 15007068, 18538142, 16141203 Closed in the default model.
Transport of Sebacic Acid into Cytosol (Diffusion) | Sebacicacid [peroxisome] → Sebacicacid [cytosol] | several | - | - | 20086080, 16829065, 19801636, 10446294 Closed in the default model.
Formation of 3-Hydroxy-Sebacoyl Coa | H2O + O2 + Sebacoyl Coenzyme A → H2O2 + 3-Hydroxy-Sebacoyl Coenzyme A | peroxisome | 1.3.3.6, 4.2.1.17 | (EHHADH and ACOX1) or (ECH1 and ACOX1) | 8295400, 14708889, 1444166 Closed in the default model.
Formation of 3-Hydroxy-Sebacic Acid | H2O + 3-Hydroxy-Sebacoyl Coenzyme A → CoA + H+ + 3-Hydroxy-Sebacic Acid | peroxisome | - | - | 8295400, 14708889, 1444166 Closed in the default model.
Production of Dodecanedioyl Carnitine | L-carnitine + Dodecanedioyl Coenzyme A ⇌ CoA + Dodecanedioyl Carnitine | peroxisome | - | CROT | 15060085, 18264800, 20560540
Fatty Acid Beta Oxidation (C17->C15), Mitochondrial | CoA + FAD + H2O + heptadecanoyl-CoA + NAD+ → acetyl-CoA + FADH2 + H+ + NADH + pentadecanoyl-CoA | mitochondria | - | ACADVL and HADHA and HADHB | 18391478
Beta Oxidation of Long Chain Fatty Acid (Odd Chain) | 6 CoA + 6 FAD + 6 H2O + 6 NAD+ + pentadecanoyl-CoA → 6 acetyl-CoA + 6 FADH2 + 6 H+ + 6 NADH + propanoyl-CoA | mitochondria | 1.3.99.3 | ACADM or ACADS | 2565344
Fatty Acid Beta Oxidation (C15->C13), Mitochondrial | CoA + FAD + H2O + NAD+ + pentadecanoyl-CoA → acetyl-CoA + FADH2 + H+ + NADH + Tridecanoyl Coenzyme A | mitochondria | - | ACADVL and HADHA and HADHB | 18391478
Fatty Acid Beta Oxidation (C13->C11), Mitochondrial | CoA + FAD + H2O + NAD+ + Tridecanoyl Coenzyme A → acetyl-CoA + FADH2 + H+ + NADH + Undecanoyl Coenzyme A | mitochondria | - | ACADVL and HADHA and HADHB | 18391478
Fatty Acid Beta Oxidation (C11->C9), Mitochondrial | CoA + FAD + H2O + NAD+ + Undecanoyl Coenzyme A → acetyl-CoA + FADH2 + H+ + NADH + Nonanoyl Coenzyme A | mitochondria | - | ACADM and ECHS1 and HADH and ACAA2 | 18391478
Fatty Acid Beta Oxidation (C9->C7), Mitochondrial | CoA + FAD + H2O + NAD+ + Nonanoyl Coenzyme A → acetyl-CoA + FADH2 + H+ + NADH + Heptanoyl Coenzyme A | mitochondria | - | ACADM and ECHS1 and HADH and ACAA2 | 18391478
Fatty Acid Beta Oxidation (C7->C5), Mitochondrial | CoA + FAD + H2O + NAD+ + Heptanoyl Coenzyme A → acetyl-CoA + FADH2 + H+ + NADH + Pentanoyl Coenzyme A | mitochondria | - | ACADM and ECHS1 and HADH and ACAA2 | 18391478
Fatty Acid Beta Oxidation (C5->C3), Mitochondrial | CoA + FAD + H2O + NAD+ + Pentanoyl Coenzyme A → acetyl-CoA + FADH2 + H+ + NADH + propanoyl-CoA | mitochondria | - | ACADS and ECHS1 and HADH and ACAA2 | 10200137
Fatty Acid Beta Oxidation (C18:2->C16:2), Mitochondrial | CoA + FAD + H2O + linoleoyl-CoA + NAD+ → acetyl-CoA + FADH2 + H+ + NADH + 7,10-Hexadecadienoyl Coenzyme A | mitochondria | - | ACADVL and HADHA and HADHB | -
Fatty Acid Beta Oxidation (C16:2->C14:2), Mitochondrial | CoA + FAD + H2O + NAD+ + 7,10-Hexadecadienoyl Coenzyme A → acetyl-CoA + FADH2 + H+ + NADH + 5,8-Tetradecadienoyl Coenzyme A | mitochondria | - | ACADVL and HADHA and HADHB | 20195903, 20490924, 17143551
Fatty Acid Beta Oxidation (C18:2->C18:2Oh), Mitochondrial | FAD + H2O + linoleoyl-CoA → FADH2 + 3-Hydroxyoctadecadienoyl Coenzyme A | mitochondria | - | ACADVL and HADHA | 9510849
Transport of 3-Hydroxyoctadecadienoyl Coenzyme A from Mitochondria into Cytosol | 3-Hydroxyoctadecadienoyl Coenzyme A [mitochondria] ⇌ 3-Hydroxyoctadecadienoyl Coenzyme A [cytosol] | several | - | DBI | 20511713, 11859412, 16908521, 8001684
Fatty Acid Beta Oxidation (C22:5->C22:6), Mitochondrial | (4Z,7Z,10Z,13Z,16Z)-docosapentaenoyl-CoA + FAD → FADH2 + 2,4,7,10,13,16-Docosahexenoyl Coenzyme A | mitochondria | - | ACADVL | 17374501
Fatty Acid Beta Oxidation (C22:6->C22:5), Mitochondrial | H+ + NADPH + 2,4,7,10,13,16-Docosahexenoyl Coenzyme A → NADP+ + 3,7,10,13,16-Docosapentenoyl Coenzyme A | mitochondria | - | DECR1 | 7818482
Isomerization (C22:5), Mitochondrial | 3,7,10,13,16-Docosapentenoyl Coenzyme A → 2,7,10,13,16-Docosapentenoyl Coenzyme A | mitochondria | - | ECI1 | 15351645
Fatty Acid Beta Oxidation (C22:5->C20:4), Mitochondrial | CoA + H2O + NAD+ + 2,7,10,13,16-Docosapentenoyl Coenzyme A → acetyl-CoA + H+ + NADH + 5,8,11,14-Eicosatetraenoyl Coenzyme A | mitochondria | - | HADHA and HADHB | 20195903, 20490924, 17143551
Fatty Acid Beta Oxidation (C20:4->C18:4), Mitochondrial | CoA + FAD + H2O + NAD+ + 5,8,11,14-Eicosatetraenoyl Coenzyme A → acetyl-CoA + FADH2 + H+ + NADH + 3,6,9,12-Octadecatetraenoyl Coenzyme A | mitochondria | - | ACADVL and HADHA and HADHB | 20195903, 20490924, 17143551
Isomerization of (C18:4), Mitochondrial | 3,6,9,12-Octadecatetraenoyl Coenzyme A → 2,6,9,12-Octadecatetraenoyl Coenzyme A | mitochondria | - | ECI1 | 15351645
Fatty Acid Beta Oxidation (C18:4->C16:3), Mitochondrial | CoA + H2O + NAD+ + 2,6,9,12-Octadecatetraenoyl Coenzyme A → acetyl-CoA + H+ + NADH + 4,7,10-Hexadecatrienoyl Coenzyme A | mitochondria | - | HADHA and HADHB | 20195903, 20490924, 17143551
Fatty Acid Beta Oxidation (C22:6->C22:7), Mitochondrial | (4Z,7Z,10Z,13Z,16Z,19Z)-docosahexaenoyl-CoA + FAD → FADH2 + 2,4,7,10,13,16,19-Docosaheptenoyl Coenzyme A | mitochondria | - | ACADVL | 17374501
Fatty Acid Beta Oxidation (C22:7->C22:6), Mitochondrial | H+ + NADPH + 2,4,7,10,13,16,19-Docosaheptenoyl Coenzyme A → NADP+ + 3,7,10,13,16,19-Docosahexenoyl Coenzyme A | mitochondria | - | DECR1 | 7818482
Isomerization (C22:6), Mitochondrial | 3,7,10,13,16,19-Docosahexenoyl Coenzyme A → 2,7,10,13,16,19-Docosahexenoyl Coenzyme A | mitochondria | - | ECI1 | 15351645
Fatty Acid Beta Oxidation (C22:6->C20:5), Mitochondrial | CoA + H2O + NAD+ + 2,7,10,13,16,19-Docosahexenoyl Coenzyme A → acetyl-CoA + H+ + NADH + 5,8,11,14,17-Eicosapentenoyl Coenzyme A | mitochondria | - | ACADVL and HADHA and HADHB | 20195903, 20490924, 17143551
Fatty Acid Beta Oxidation (C20:5->C18:5), Mitochondrial | CoA + FAD + H2O + NAD+ + 5,8,11,14,17-Eicosapentenoyl Coenzyme A → acetyl-CoA + FADH2 + H+ + NADH + 3,6,9,12,15-Octadecapentenoyl Coenzyme A | mitochondria | - | ACADVL and HADHA and HADHB | 20195903, 20490924, 17143551
Isomerization (C18:5), Mitochondrial | 3,6,9,12,15-Octadecapentenoyl Coenzyme A → 2,6,9,12,15-Octadecapentenoyl Coenzyme A | mitochondria | - | ECI1 | 15351645
Fatty Acid Beta Oxidation (C18:5->C16:4), Mitochondrial | CoA + H2O + NAD+ + 2,6,9,12,15-Octadecapentenoyl Coenzyme A → acetyl-CoA + H+ + NADH + 4,7,10,13-Hexadecatetraenoyl Coenzyme A | mitochondria | - | ACADVL and HADHA and HADHB | 20195903, 20490924, 17143551
Hydrolysis of 5, 8, 11, 14, 17-Eicosapentenoylcoa to 5, 8, 11, 14, 17-Eicosapentenoic Acid | H2O + 5,8,11,14,17-Eicosapentenoyl Coenzyme A → CoA + H+ + 5,8,11,14,17-Eicosapentenoic Acid | mitochondria | 3.1.2.2 | ACOT7 or ACOT8 or ACOT13 or ACOT2 | 11755680
Fatty Acid Beta Oxidation (C24:1->C22:1), Peroxisomal | (15Z)-tetracosenoyl-CoA + CoA + H2O + NAD+ + O2 → acetyl-CoA + H+ + H2O2 + NADH + 13-Docosenoyl Coenzyme A | peroxisome | - | ACAA1 and EHHADH and HSD17B4 and ACOX1 | 20626744 Closed in the default model.
Fatty Acid Beta Oxidation (C22:1->C20:1), Peroxisomal | CoA + H2O + NAD+ + O2 + 13-Docosenoyl Coenzyme A → acetyl-CoA + H+ + H2O2 + NADH + 11-Eicosenoyl Coenzyme A | peroxisome | - | ACAA1 and EHHADH and HSD17B4 and ACOX1 | 20626744 Closed in the default model.
Fatty Acid Beta Xoidation (C20:1->C18:1), Peroxisomal | CoA + H2O + NAD+ + O2 + 11-Eicosenoyl Coenzyme A → acetyl-CoA + H+ + H2O2 + NADH + 9-Octadecenoyl Coenzyme A | peroxisome | - | ACAA1 and EHHADH and HSD17B4 and ACOX1 | 20626744, 3821403 Closed in the default model.
Fatty Acid Beta Xoidation (C18:1->C16:1), Peroxisomal | CoA + H2O + NAD+ + O2 + 9-Octadecenoyl Coenzyme A → acetyl-CoA + H+ + H2O2 + NADH + 7-Hexadecenoyl Coenzyme A | peroxisome | - | ACAA1 and EHHADH and HSD17B4 and ACOX1 | 10709653, 11296696, 11330072, 16766224, 3821403 Closed in the default model.
Fatty Acid Beta Xoidation (C16:1->C14:1), Peroxisomal | CoA + H2O + NAD+ + O2 + 7-Hexadecenoyl Coenzyme A → acetyl-CoA + H+ + H2O2 + NADH + 5-Tetradecenoyl Coenzyme A | peroxisome | - | ACAA1 and EHHADH and HSD17B4 and ACOX1 | 10709653, 11296696, 11330072, 16766224 Closed in the default model.
Fatty Acid Beta Xoidation (C14:1->C12:1), Peroxisomal | CoA + H2O + NAD+ + O2 + 5-Tetradecenoyl Coenzyme A → (3Z)-dodecenoyl-CoA + acetyl-CoA + H+ + H2O2 + NADH | peroxisome | - | ACAA1 and EHHADH and HSD17B4 and ACOX1 | 10709653, 11296696, 11330072, 16766224 Closed in the default model.
Fatty Acid Beta Oxidation (C5->C5Oh), Mitochondrial | 3-methylcrotonyl-CoA + H2O → 3-Hydroxyisovaleryl Coenzyme A | mitochondria | - | - | 8582058
Transport of 3-Hydroxyisovalerylcoa from Mitochondria into the Cytosol | 3-Hydroxyisovaleryl Coenzyme A [mitochondria] ⇌ 3-Hydroxyisovaleryl Coenzyme A [cytosol] | several | - | DBI | 20511713, 11859412, 16908521, 8001684
Fatty Acid Beta Oxidation Trans (C18:2->C16:2), Mitochondrial | (6Z,9Z)-octadecadienoyl-CoA + CoA + FAD + H2O + NAD+ → acetyl-CoA + FADH2 + H+ + NADH + Trans7,10-Hexadecadienoyl Coenzyme A | mitochondria | - | ACADVL and HADHA and HADHB | 20195903, 20490924, 17143551
Fatty Acid Beta Oxidation (C16:2->C16:2Oh), Mitochondrial | FAD + H2O + Trans7,10-Hexadecadienoyl Coenzyme A → FADH2 + 3-Hydroxy Trans7,10-Hexadecadienoyl Coenzyme A | mitochondria | - | ACADVL and HADHA | 21281499
Transport of 3-Hydroxy Trans7, 10-Hexadecadienoylcoa from Mitochondria into Cytosol | 3-Hydroxy Trans7,10-Hexadecadienoyl Coenzyme A [mitochondria] ⇌ 3-Hydroxy Trans7,10-Hexadecadienoyl Coenzyme A [cytosol] | several | - | DBI | 20511713, 11859412, 16908521, 8001684
Fatty Acid Beta Oxidation Trans (C16:2->C14:2), Mitochondrial | CoA + FAD + H2O + NAD+ + Trans7,10-Hexadecadienoyl Coenzyme A → acetyl-CoA + FADH2 + H+ + NADH + Trans5,8Tetradecadienoyl Coenzyme A | mitochondria | - | ACADVL and HADHA and HADHB | 20195903, 20490924, 17143551
Fatty Acid Beta Oxidation (C14:2->C14:2Oh), Mitochondrial | FAD + H2O + Trans5,8Tetradecadienoyl Coenzyme A → FADH2 + 3-Hydroxy Trans5,8Tetradecadienoyl Coenzyme A | mitochondria | - | ACADVL and HADHA | 21281499
Transport of 3-Hydroxytetradeca Dienoyl Coenzyme A from Mitochondria into Cytosol | 3-Hydroxy Trans5,8Tetradecadienoyl Coenzyme A [mitochondria] ⇌ 3-Hydroxy Trans5,8Tetradecadienoyl Coenzyme A [cytosol] | several | - | DBI | 20511713, 11859412, 16908521, 8001684
Fatty Acid Beta Oxidation Trans (C14:2->C12:2), Mitochondrial | CoA + FAD + H2O + NAD+ + Trans5,8Tetradecadienoyl Coenzyme A → acetyl-CoA + FADH2 + H+ + NADH + Trans3,6Dodecadienoyl Coenzyme A | mitochondria | - | ACADVL and HADHA and HADHB | 20195903, 20490924, 17143551
Isomerization Trans (C12:2), Mitochondrial | Trans3,6Dodecadienoyl Coenzyme A → Trans2,6Dodecadienoyl Coenzyme A | mitochondria | - | ECI1 | 15351645
Fatty Acid Beta Oxidation Trans (C12:2->C10:1), Mitochondrial | CoA + H2O + NAD+ + Trans2,6Dodecadienoyl Coenzyme A → acetyl-CoA + H+ + NADH + Trans4Decenoyl Coenzyme A | mitochondria | - | ECHS1 and HADH and ACAA2 | 20195903, 20490924, 17143551
Fatty Acid Beta Oxidation Trans (C10:1->C10:2), Mitochondrial | FAD + Trans4Decenoyl Coenzyme A → FADH2 + Cis2Trans4Decadienoyl Coenzyme A | mitochondria | - | ACADM | 15337167
Fatty Acid Beta Oxidation Trans (C10:2->C10:1), Mitochondrial | H+ + NADPH + Cis2Trans4Decadienoyl Coenzyme A → NADP+ + trans-3-decenoyl-CoA | mitochondria | - | DECR1 | 7818482
Hydrolysis of Trans7, 10-Hexadecadienoylcoa to 7Z, 10Z-Hexadecadienoic Acid | H2O + Trans7,10-Hexadecadienoyl Coenzyme A → CoA + H+ + 7Z,10Z-Hexadecadienoic Acid | mitochondria | 3.1.2.2 | ACOT7 or ACOT8 or ACOT13 or ACOT2 | 11755680
Transport of Glutaryl Coenzyme A from Mitochondria into Cytosol | glutaryl-CoA [mitochondria] ⇌ glutaryl-CoA [cytosol] | several | - | DBI | 20511713, 11859412, 16908521, 8001684
Transport of Isovaleryl Coenzyme A from Mitochondria into Cytosol | isovaleryl-CoA [mitochondria] → isovaleryl-CoA [cytosol] | several | - | DBI | 20511713, 11859412, 16908521, 8001684
Uptake of Vaccenic Acid | ATP [cytosol] + cis-vaccenic acid [extracellular] + CoA [cytosol] → AMP [cytosol] + PPi [cytosol] + 11-Octadecenoyl Coenzyme A [cytosol] | several | - | SLC27A5 or SLC27A6 or SLC27A1 or SLC27A2 or SLC27A3 or SLC27A4 | 16868315, 17901542, 16357361, 17495600 Closed in the default model.
Transport of 3-Hydroxy-Octadecenoyl Carnitine into Extra Cellular Space | 3-Hydroxy-Octadecenoyl Carnitine [cytosol] → 3-Hydroxy-Octadecenoyl Carnitine [extracellular] | several | - | - | 19720082 Closed in the default model.
Activation of Succinate | ATP + CoA + succinate → AMP + PPi + succinyl-CoA | cytosol | - | - | 16103133 Closed in the default model.
Transport of Myristoyl Carnitine into Extra Cellular Space | tetradecenoylcarnitine(5) [cytosol] → tetradecenoylcarnitine(5) [extracellular] | several | - | - | 19720082 Closed in the default model.
Transport of Tetradecenoyl Carnitine into Extra Cellular Space | Tetradecenoyl Carnitine [cytosol] → Tetradecenoyl Carnitine [extracellular] | several | - | - | 19720082 Closed in the default model.
Acylcoa Hydrolase, Cis, Cis-11, 14-Eicosadienoyl Coenzyme A | (11Z,14Z)-eicosadienoyl-CoA + H2O → CoA + H+ + Cis,Cis-11,14-Eicosadienoic Acid | cytosol | 3.1.2.2 | - | -
Acylcoa Hydrolase, Cytosolic | H2O + hexanoyl-CoA → CoA + H+ + Hexanoate (N-C6:0) | cytosol | 3.1.2.2 | - | - Closed in the default model.
Hydrolysis of Tetradecadienoyl Coenzyme A to Cis-5, 8-Tetradecadienoic Acid | H2O + Tetradecadienoyl Coenzyme A → CoA + H+ + Cia-5,8, Tetradecadienoic Acid | cytosol | 3.1.2.2 | - | - Closed in the default model.
Hydrolysis of Fatty Acyl Coenzyme A (14:1) | H2O + Tetradecenoyl Coenzyme A (N-C14:1) → (9E)-tetradecenoic acid + CoA + H+ | cytosol | - | ACOT1 | - Closed in the default model.
Formation of Hexanoic Acid | H2O + hexanoyl-CoA → CoA + H+ + hexanoic acid | cytosol | - | - | 8371066 Closed in the default model.
Formation of 5-Hydroxy-Hexanoate | H+ + hexanoic acid + NADPH + O2 → H2O + NADP+ + 5-Hydroxyhexanoic Acid | cytosol | - | - | 8371066 Closed in the default model.
Formation of 7-Hydroxy-Octanoate | H+ + NADPH + O2 + octanoic acid → H2O + NADP+ + 7-Hydroxy-Octanoate | cytosol | - | - | 8799296, 2094705 Closed in the default model.
Formation of Ethylmalonyl Coa | butyryl-CoA + CO2 → H+ + Ethylmalonyl Coenzyme A | cytosol | - | - | 500826, 8283379, 22133302, 8725270 Closed in the default model.
Formation of Ethylmalonic Acid | H2O + Ethylmalonyl Coenzyme A → CoA + H+ + Ethylmalonic Acid | cytosol | - | - | 500826, 8283379, 22133302, 8725270 Closed in the default model.
Formation of Methyl-Succinyl Coa | Ethylmalonyl Coenzyme A → Methyl-Succinyl Coenzyme A | cytosol | 1.1.1.27 | - | 8799296, 2094705 Closed in the default model.
Formation of Methyl-Succinate | H2O + Methyl-Succinyl Coenzyme A → CoA + H+ + Methyl-Succinate | cytosol | - | - | 8799296, 2094705 Closed in the default model.
Dehydrogenation of Heptadecanoyl Coa | FAD + heptadecanoyl-CoA → FADH2 + Trans-Delta-2-Heptadecanoyl Coenzyme A | mitochondria | 1.3.8.8 | ACADL | -
Hydrolysis of Heptadecenoyl Coa | H2O + Trans-Delta-2-Heptadecanoyl Coenzyme A → CoA + H+ + Trans-Delta-2-Heptadecanoic Acid | mitochondria | 3.1.2.2 | ACOT7 or ACOT8 or ACOT13 or ACOT2 | 11755680
Hydrolysis of Trans, Cis, Cis-2, 11, 14-Eicosatrienoyl Coenzyme A to Trans, Cis, Cis-2, 11, 14-Eicosatrienoic Acid | H2O + trans,cis,cis-2,11,14-eicosatrienoyl-CoA → CoA + H+ + Trans,Cis,Cis-2,11,14-Eicosatrienoic Acid | cytosol | 3.1.2.2 | ACOT7 or ACOT13 or ACOT11 or ACOT1 | 11755680 Closed in the default model.
Electron Transfer Flavoprotein | FADH2 + Electron Transfer Flavoprotein Oxidized → FAD + Electron Transfer Flavoprotein Reduced | mitochondria | - | ETFB and ETFA | 3170610, 7601336
Electron Transfer Flavoprotein-Ubiquinone Oxidoreductase | ubiquinone + Electron Transfer Flavoprotein Reduced → ubiquinol + Electron Transfer Flavoprotein Oxidized | mitochondria | 1.5.5.1 | ETFDH | 10444348, 12049629
Peroxisomal Acyl Coenzyme A Thioesterase | H2O + phytanoyl-CoA → CoA + H+ + Phytanate | peroxisome | - | ACOT2 | 10944470
Fatty Acid Activation (C16Br), Peroxisomal | ATP + CoA + Phytanate → AMP + phytanoyl-CoA + PPi | peroxisome | - | SLC27A2 | 11591435
Boundary reactions, extracellular, both ways: Cis,Cis-11,14-Eicosadienoic Acid.